Reactions with no subsystem in an organism or community that the file does not name (part 23 of 34)
Subsystem of consensus_com (YunliEricHsieh/IMIC), a genome-scale metabolic model of an organism or community that the file does not name. It holds 8999 reactions and 2728 genes.

5209. MNXR146538_c1
   MNXM732620 + MNXM741334 => 2 H2O + MNXM729076  (cytosol_1)
   Genes: b0492 or b1710 or b2480 or (b0606 and b2582) or (b0606 and b3781) or (b2480 and b2582) or (b2480 and b3781) or (b0605 and b0606 and b2582) or (b0605 and b0606 and b3781)

5210. MNXR103159_c1
   MNXM732620 + MNXM729800 => 2 H2O + MNXM736417  (cytosol_1)
   Genes: b1732

5211. MNXR94792_c1
   MNXM736417 + MNXM732866 => MNXM959  (cytosol_1)
   Genes: b0134

5212. MNXR109469_c1
   MNXM8 + MNXM736417 + MNXM726899 => MNXM1 + MNXM10 + MNXM1854  (cytosol_1)
   Genes: b0325

5213. MNXR135020_c1
   MNXM1 + MNXM10 + MNXM12236 => MNXM8 + MNXM89812  (cytosol_1)
   Genes: b0894 or b1109 or b1587 or b1588 and b2276 and b2277 or b2278 and b2282 and b2283 and b2284 and b2285 and b2286 and b2287 or b2482 or b2723 and b2487 or b2721 or b0046 or b1004

5214. MNXR153727_c1
   MNXM8 + MNXM636 => MNXM1 + MNXM10 + MNXM728349  (cytosol_1)
   Genes: b4358

5215. MNXR147290_c1
   MNXM1 + MNXM10 + MNXM162559 => MNXM8 + MNXM729096  (cytosol_1)
   Genes: b1288

5216. MNXR100060_c1
   H2O + MNXM734590 + MNXM8 => 2 MNXM1 + MNXM10 + MNXM222  (cytosol_1)
   Genes: b1415

5217. MNXR144432_c1
   MNXM1 + MNXM10 + MNXM723089 => MNXM8 + MNXM13204  (cytosol_1)
   Genes: b0894 or b1109 or b1587 or b1588 and b2276 and b2277 or b2278 or b2281 or b2288 and b2280 and b2282 and b2283 and b2284 and b2285 and b2286 and b2287 or b2482 or b2723 and b2487 or b2721

5218. MNXR157533_c1
   MNXM8 + MNXM1093004 => MNXM216 + MNXM1093002  (cytosol_1)

5219. MNXR157537_c1
   H2O + MNXM1093002 => MNXM1 + MNXM1104545 + MNXM1093004  (cytosol_1)
   Genes: b1045

5220. MNXR152012_c1
   H2O + MNXM1104545 => 2 MNXM1 + MNXM728294 + MNXM1104056  (cytosol_1)
   Genes: b3034 or b3397

5221. MNXR152015_c1_r
   MNXM1104056 + MNXM186 => MNXM733314 + MNXM739946  (cytosol_1)
   Genes: b2465 or b2935

5222. MNXR146501_c1
   MNXM739945 + MNXM733314 => MNXM1107898 + MNXM258  (cytosol_1)
   Genes: b0008 or b2464

5223. MNXR106812_c1
   MNXM1107898 + MNXM739946 => MNXM258 + MNXM186  (cytosol_1)
   Genes: b2465 or b2935

5224. MNXR107093_c1
   MNXM9 + MNXM186 => H2O + MNXM280 + MNXM739946  (cytosol_1)

5225. MNXR188714_c1_r
   MNXM727276 + MNXM280 => MNXM9 + MNXM1104266  (cytosol_1)
   Genes: b2297 or b2458

5226. MNXR111536_c1
   MNXM1104266 + MNXM1106061 => MNXM727276 + MNXM739237  (cytosol_1)
   Genes: b1397 and b2224 or b2342 or b2844 or b3845

5227. MNXR102241_c1
   MNXM727276 + MNXM735198 => MNXM1104266 + MNXM739676  (cytosol_1)
   Genes: b1394 and b1397

5228. MNXR145330_c1
   MNXM1 + MNXM1104266 + MNXM731940 => MNXM727276 + MNXM13 + MNXM727386  (cytosol_1)
   Genes: b1091

5229. MNXR189770_c1
   MNXM3 + MNXM727276 + MNXM737265 => MNXM11 + MNXM728294 + MNXM1104563  (cytosol_1)
   Genes: b1398

5230. MNXR188663_c1
   H2O + MNXM1104563 => MNXM1 + MNXM727276 + MNXM737265  (cytosol_1)
   Genes: b1396

5231. MNXR191945_c1
   MNXM1 + MNXM738702 + MNXM1108073 => MNXM5 + MNXM9 + MNXM739946  (cytosol_1)
   Genes: b1779 or b2927

5232. MNXR134314_c1
   MNXM5 + MNXM602 => MNXM1 + MNXM738702 + MNXM114461  (cytosol_1)
   Genes: b3281

5233. MNXR134314_c1_r
   MNXM1 + MNXM738702 + MNXM114461 => MNXM5 + MNXM602  (cytosol_1)
   Genes: b3281

5234. MNXR145256_c1
   MNXM5 + MNXM730462 => MNXM1 + MNXM738702 + MNXM730559  (cytosol_1)
   Genes: b0207

5235. MNXR97145_c1
   MNXM1 + MNXM73 + MNXM735047 => MNXM23 + MNXM286  (cytosol_1)
   Genes: b1676 or b1854

5236. MNXR101037_c1_r
   MNXM1 + MNXM23 + MNXM10 => MNXM8 + MNXM731834  (cytosol_1)
   Genes: b1380 or b2133

5237. MNXR101037_c1
   MNXM8 + MNXM731834 => MNXM1 + MNXM23 + MNXM10  (cytosol_1)
   Genes: b1380 or b2133

5238. MNXR133773_c1
   MNXM1 + MNXM10 + MNXM740100 => MNXM8 + MNXM376  (cytosol_1)
   Genes: b0046 or b1004

5239. MNXR100703_c1_r
   MNXM1 + MNXM376 =>  (cytosol_1)

5240. MNXR145064_c1
   MNXM8 + MNXM731248 => MNXM1 + MNXM10 + MNXM731056  (cytosol_1)
   Genes: b1580 or b1776 or b2091

5241. MNXR111297_c1
   MNXM1 + MNXM10 + MNXM735438 + MNXM6152 => MNXM8 + MNXM7185  (cytosol_1)
   Genes: b2538

5242. MNXR144972_c1
   H2O + MNXM8 + MNXM741173 => MNXM1 + MNXM10 + MNXM729302 + MNXM20  (cytosol_1)
   Genes: b1761

5243. MNXR150064_c1
   MNXM1 + MNXM10 + MNXM728719 => MNXM8 + MNXM6439  (cytosol_1)
   Genes: b1288

5244. MNXR150166_c1
   H2O + MNXM6439 => MNXM1 + MNXM236 + MNXM740696  (cytosol_1)
   Genes: b0494

5245. MNXR96800_c1
   H2O + 2 MNXM1 + MNXM1243 => MNXM729302 + MNXM13 + MNXM118  (cytosol_1)
   Genes: b0219

5246. MNXR103337_c1
   MNXM20 + MNXM118 => MNXM741173 + MNXM422  (cytosol_1)
   Genes: b3073

5247. MNXR103470_c1
   MNXM422 => H2O + MNXM1880  (cytosol_1)
   Genes: b1748 or b3073

5248. MNXR114986_c1
   2 H2O + MNXM8 + MNXM1880 => 2 MNXM1 + MNXM10 + MNXM192  (cytosol_1)
   Genes: b0312 or b1300 or b1385 or b1415 or b1444 or b2661 or b3588

5249. MNXR135777_c1
   MNXM1 + MNXM10 + MNXM5959 => MNXM8 + MNXM5679  (cytosol_1)
   Genes: b1288

5250. MNXR135712_c1
   MNXM1 + MNXM731940 + MNXM5679 => MNXM13 + MNXM740696 + MNXM6838  (cytosol_1)
   Genes: b1095 or b2323

5251. MNXR94945_c1
   MNXM1 + MNXM738702 + MNXM6838 => MNXM5 + MNXM5390  (cytosol_1)
   Genes: b1093

5252. MNXR94880_c1
   MNXM5390 => H2O + MNXM5960  (cytosol_1)
   Genes: b0180 or b0954

5253. MNXR135779_c1
   MNXM1 + MNXM10 + MNXM5960 => MNXM8 + MNXM1469  (cytosol_1)
   Genes: b1288

5254. MNXR135713_c1
   MNXM1 + MNXM731940 + MNXM1469 => MNXM13 + MNXM740696 + MNXM6839  (cytosol_1)
   Genes: b1095 or b2323

5255. MNXR94947_c1
   MNXM1 + MNXM738702 + MNXM6839 => MNXM5 + MNXM6556  (cytosol_1)
   Genes: b1093

5256. MNXR152945_c1
   H2O + MNXM5 + MNXM473 => MNXM1 + MNXM738702 + MNXM737266  (cytosol_1)
   Genes: b0312 or b1300 or b1385 or b1415 or b1444 or b1525 or b2661 or b3588

5257. MNXR191232_c1
   MNXM1 + MNXM1108073 => MNXM892  (cytosol_1)
   Genes: b0755

5258. MNXR126095_c1
   H2O + MNXM892 => 2 MNXM1 + MNXM9 + MNXM727604  (cytosol_1)
   Genes: b0755

5259. MNXR101032_c1
   MNXM1 + MNXM713 => MNXM13 + MNXM282  (cytosol_1)
   Genes: b1493 or b3517 or b3639

5260. MNXR104730_c1
   MNXM735438 + MNXM20 + MNXM282 => MNXM1 + MNXM25 + MNXM13 + MNXM2212 + MNXM726339  (cytosol_1)
   Genes: b0368

5261. MNXR107141_c1
   MNXM1 + MNXM738702 + MNXM773 => H2O + MNXM5 + MNXM274  (cytosol_1)
   Genes: b2866

5262. MNXR101859_c1
   0.5 MNXM735438 + MNXM274 => MNXM773  (cytosol_1)
   Genes: b0286

5263. MNXR188489_c1
   H2O + MNXM3 + MNXM1104453 + MNXM274 => MNXM11 + MNXM9 + MNXM40333 + MNXM1108016  (cytosol_1)
   Genes: b0931

5264. MNXR101979_c1
   MNXM1108016 + MNXM1531 => MNXM1 + MNXM274 + MNXM1224  (cytosol_1)
   Genes: b1991

5265. MNXR104116_c1
   H2O + MNXM1224 => MNXM9 + MNXM729592  (cytosol_1)
   Genes: b0638

5266. MNXR145632_c1
   MNXM9 + MNXM1104039 => MNXM1106065 + MNXM1104617  (cytosol_1)
   Genes: b3417

5267. MNXR185422_c1
   MNXM1106000 + MNXM1104617 => MNXM1137670 + MNXM1104039  (cytosol_1)
   Genes: b3416

5268. MNXR186444_c1
   MNXM1106000 + MNXM1104039 => MNXM1093344 + MNXM1137670  (cytosol_1)
   Genes: b3416

5269. MNXR152971_c1
   MNXM1093344 + MNXM1106000 => MNXM1137670 + MNXM1104130  (cytosol_1)
   Genes: b3416

5270. MNXR145626_c1
   H2O + MNXM1104130 => MNXM1093344 + MNXM1137670  (cytosol_1)
   Genes: b0403

5271. MNXR188425_c1
   H2O + MNXM1093344 => MNXM1137670 + MNXM1104039  (cytosol_1)
   Genes: b0403

5272. MNXR188423_c1
   H2O + MNXM1104039 => MNXM1104617 + MNXM1137670  (cytosol_1)
   Genes: b0403

5273. MNXR188421_c1
   H2O + MNXM1104617 => MNXM1104527 + MNXM1137670  (cytosol_1)
   Genes: b0403

5274. MNXR183627_c1
   MNXM1104527 + MNXM1106000 => MNXM1104617 + MNXM1137670  (cytosol_1)
   Genes: b3416

5275. MNXR123211_c1
   MNXM9 + MNXM1104617 => MNXM1104527 + MNXM1106068  (cytosol_1)
   Genes: b3428 or b3417

5276. MNXR183534_c1
   H2O + MNXM1104527 => MNXM1106000 + MNXM1137670  (cytosol_1)
   Genes: b0403

5277. MNXR184979_c1
   MNXM9 + MNXM1106000 => MNXM1137670 + MNXM1106066  (cytosol_1)
   Genes: b1316

5278. MNXR189257_c1
   MNXM1106066 => MNXM1105858  (cytosol_1)

5279. MNXR195411_c1
   MNXM1105858 => MNXM1137717  (cytosol_1)

5280. MNXR195408_c1
   H2O + MNXM1137717 => MNXM9 + MNXM1105941  (cytosol_1)
   Genes: b2533

5281. MNXR145636_c1
   MNXM9 + MNXM1093344 => MNXM1106065 + MNXM1104039  (cytosol_1)
   Genes: b3417

5282. MNXR145633_c1
   MNXM9 + MNXM1104039 => MNXM1104617 + MNXM1106068  (cytosol_1)
   Genes: b3428 or b3417

5283. MNXR145632_c1_r
   MNXM1106065 + MNXM1104617 => MNXM9 + MNXM1104039  (cytosol_1)
   Genes: b3417

5284. MNXR145636_c1_r
   MNXM1106065 + MNXM1104039 => MNXM9 + MNXM1093344  (cytosol_1)
   Genes: b3417

5285. MNXR145637_c1
   MNXM9 + MNXM1093344 => MNXM1104039 + MNXM1106068  (cytosol_1)
   Genes: b3428 or b3417

5286. MNXR145637_c1_r
   MNXM1104039 + MNXM1106068 => MNXM9 + MNXM1093344  (cytosol_1)
   Genes: b3428 or b3417

5287. MNXR145639_c1_r
   MNXM1093344 + MNXM1106065 => MNXM9 + MNXM1104130  (cytosol_1)
   Genes: b3417

5288. MNXR145639_c1
   MNXM9 + MNXM1104130 => MNXM1093344 + MNXM1106065  (cytosol_1)
   Genes: b3417

5289. MNXR145640_c1_r
   MNXM1093344 + MNXM1106068 => MNXM9 + MNXM1104130  (cytosol_1)
   Genes: b3417

5290. MNXR145640_c1
   MNXM9 + MNXM1104130 => MNXM1093344 + MNXM1106068  (cytosol_1)
   Genes: b3417

5291. MNXR153676_c1
   H2O + MNXM1106068 => MNXM9 + MNXM1137670  (cytosol_1)
   Genes: b0980 or b1002

5292. MNXR144598_c1
   MNXM1137670 + MNXM723089 => MNXM728418 + MNXM13204  (cytosol_1)
   Genes: b0124

5293. MNXR191970_c1_r
   MNXM1105858 + MNXM1137670 => H2O + MNXM1104316  (cytosol_1)

5294. MNXR191970_c1
   H2O + MNXM1104316 => MNXM1105858 + MNXM1137670  (cytosol_1)

5295. MNXR191975_c1
   MNXM1105858 => MNXM1107898  (cytosol_1)
   Genes: b4025

5296. MNXR151592_c1_r
   MNXM1107898 => MNXM1104516  (cytosol_1)
   Genes: b4085

5297. MNXR151592_c1
   MNXM1104516 => MNXM1107898  (cytosol_1)
   Genes: b4085

5298. MNXR191290_c1_r
   MNXM1 + MNXM10 + MNXM1107898 => MNXM8 + MNXM90126  (cytosol_1)
   Genes: b3600

5299. MNXR188200_c1
   MNXM8 + MNXM1104721 => MNXM1 + MNXM10 + MNXM1104699  (cytosol_1)
   Genes: b2341 or b3846

5300. MNXR135781_c1
   MNXM1 + MNXM10 + MNXM728711 => MNXM8 + MNXM728537  (cytosol_1)
   Genes: b1288

5301. MNXR135714_c1
   MNXM1 + MNXM731940 + MNXM728537 => MNXM13 + MNXM740696 + MNXM3491  (cytosol_1)
   Genes: b1095 or b2323

5302. MNXR152668_c1
   MNXM1 + MNXM738702 + MNXM3491 => MNXM5 + MNXM735183  (cytosol_1)
   Genes: b1093

5303. MNXR147597_c1
   MNXM5 + MNXM1118 => MNXM1 + MNXM738702 + MNXM732881  (cytosol_1)
   Genes: b0325 or b1781 or b3012

5304. MNXR107151_c1
   MNXM1 + MNXM738702 + MNXM475 => MNXM5 + MNXM732052  (cytosol_1)
   Genes: b0509 or b3125

5305. MNXR107603_c1
   MNXM5 + MNXM880 => MNXM1 + MNXM738702 + MNXM858  (cytosol_1)
   Genes: b0325

5306. MNXR100734_c1
   MNXM1 + MNXM738702 + MNXM361 => MNXM5 + MNXM353  (cytosol_1)
   Genes: b0002 or b3940

5307. MNXR107636_c1
   MNXM5 + MNXM736 => MNXM1 + MNXM738702 + MNXM741619  (cytosol_1)
   Genes: b3575

5308. MNXR152294_c1
   MNXM1 + MNXM738702 + MNXM730235 => MNXM5 + MNXM1106144  (cytosol_1)
   Genes: b0578

5309. MNXR152294_c1_r
   MNXM5 + MNXM1106144 => MNXM1 + MNXM738702 + MNXM730235  (cytosol_1)
   Genes: b0578

5310. MNXR190426_c1
   MNXM1 + MNXM8 + MNXM727276 + MNXM263 => MNXM10 + MNXM13 + MNXM1104451  (cytosol_1)
   Genes: b0726 or b0116 or b0304 or b0727

5311. MNXR135783_c1
   MNXM1 + MNXM10 + MNXM5961 => MNXM8 + MNXM162372  (cytosol_1)
   Genes: b1288

5312. MNXR135715_c1
   MNXM1 + MNXM731940 + MNXM162372 => MNXM13 + MNXM740696 + MNXM6840  (cytosol_1)
   Genes: b1095 or b2323

5313. MNXR94949_c1
   MNXM1 + MNXM738702 + MNXM6840 => MNXM5 + MNXM6557  (cytosol_1)
   Genes: b1093

5314. MNXR107662_c1
   MNXM5 + MNXM1686 => MNXM1 + MNXM738702 + MNXM518  (cytosol_1)
   Genes: b0325

5315. MNXR145849_c1
   MNXM1 + MNXM1024 + MNXM263 => MNXM13 + MNXM740469  (cytosol_1)
   Genes: b0726

5316. MNXR145034_c1_r
   MNXM1 + MNXM727276 + MNXM740469 => MNXM1277 + MNXM1104451  (cytosol_1)
   Genes: b0727

5317. MNXR145034_c1
   MNXM1277 + MNXM1104451 => MNXM1 + MNXM727276 + MNXM740469  (cytosol_1)
   Genes: b0727

5318. MNXR191961_c1
   MNXM1 + MNXM738702 + MNXM1103802 => MNXM5 + MNXM1105912  (cytosol_1)
   Genes: b1395

5319. MNXR108069_c1
   MNXM1105912 => MNXM162788  (cytosol_1)
   Genes: b2341 or b3846

5320. MNXR192124_c1
   MNXM1105912 => H2O + MNXM1104270  (cytosol_1)
   Genes: b3846 and b2341

5321. MNXR189139_c1
   MNXM5 + MNXM1105114 => MNXM1 + MNXM738702 + MNXM1105793  (cytosol_1)
   Genes: b3012

5322. MNXR189139_c1_r
   MNXM1 + MNXM738702 + MNXM1105793 => MNXM5 + MNXM1105114  (cytosol_1)
   Genes: b3012

5323. MNXR95016_c1
   H2O + MNXM5 + MNXM479 => 2 MNXM1 + MNXM738702 + MNXM735208  (cytosol_1)
   Genes: b0312 or b1300 or b1385 or b1415 or b1444 or b1525 or b2661 or b3588

5324. MNXR145174_c1
   MNXM1 + MNXM738702 + MNXM1103802 => MNXM5 + MNXM162788  (cytosol_1)
   Genes: b2341 or b3846

5325. MNXR191105_c1
   MNXM5 + MNXM1105856 => MNXM1 + MNXM738702 + MNXM1104491  (cytosol_1)
   Genes: b1852

5326. MNXR188641_c1
   H2O + MNXM1104491 => MNXM1 + MNXM734080  (cytosol_1)
   Genes: b0767

5327. MNXR145221_c1
   2 MNXM1 + 2 MNXM738702 + MNXM1104235 => 2 MNXM5 + MNXM727276 + MNXM1105057  (cytosol_1)
   Genes: b1397 or b2224 or b2844 or b3845

5328. MNXR146520_c1
   MNXM5 + MNXM1106112 => MNXM1 + MNXM738702 + MNXM1104310  (cytosol_1)
   Genes: b2040

5329. MNXR146516_c1_r
   MNXM1104310 => MNXM1104509  (cytosol_1)
   Genes: b2038

5330. MNXR146516_c1
   MNXM1104509 => MNXM1104310  (cytosol_1)
   Genes: b2038

5331. MNXR146520_c1_r
   MNXM1 + MNXM738702 + MNXM1104310 => MNXM5 + MNXM1106112  (cytosol_1)
   Genes: b2040

5332. MNXR135993_c1
   4 MNXM1 + MNXM1106112 + MNXM1103668 => MNXM152 + MNXM92389  (cytosol_1)
   Genes: b3629

5333. MNXR97804_c1_r
   MNXM40333 + MNXM152 => MNXM3 + MNXM257  (cytosol_1)
   Genes: b1098

5334. MNXR102035_c1
   H2O + MNXM257 => MNXM9 + MNXM420  (cytosol_1)
   Genes: b2291 or b2361 or b2744 or b4374

5335. MNXR146568_c1
   MNXM9 + MNXM420 => MNXM1108138 + MNXM386  (cytosol_1)
   Genes: b4382

5336. MNXR153408_c1_r
   MNXM158 + MNXM1108138 => MNXM9 + MNXM492  (cytosol_1)
   Genes: b4382 or b4384

5337. MNXR187724_c1
   MNXM9 + MNXM1106000 => H2O + MNXM1104316  (cytosol_1)
   Genes: b3235

5338. MNXR103114_c1
   MNXM3 + MNXM9 => MNXM11 + MNXM40333  (cytosol_1)
   Genes: b2501

5339. MNXR106406_c1
   MNXM40333 + MNXM56896 => MNXM1 + MNXM3 + MNXM2949  (cytosol_1)
   Genes: b3648

5340. MNXR189072_c1
   H2O + MNXM1 + MNXM1103400 => MNXM729302 + MNXM1103769  (cytosol_1)

5341. MNXR189024_c1
   H2O + MNXM1103769 => MNXM1108051 + MNXM174  (cytosol_1)
   Genes: b0030

5342. MNXR189022_c1
   MNXM1104453 + MNXM174 => MNXM11 + MNXM1104385  (cytosol_1)
   Genes: b0238

5343. MNXR188525_c1
   H2O + MNXM1104385 => MNXM9 + MNXM1103769  (cytosol_1)
   Genes: b2744

5344. MNXR188726_c1
   MNXM9 + MNXM1103769 => MNXM174 + MNXM1103205  (cytosol_1)
   Genes: b2407 or b2593

5345. MNXR173282_c1_r
   MNXM174 + MNXM3548 => H2O + MNXM1103769  (cytosol_1)
   Genes: b0030 or b0651 or b2162

5346. MNXR173282_c1
   H2O + MNXM1103769 => MNXM174 + MNXM3548  (cytosol_1)
   Genes: b0030 or b0651 or b2162

5347. MNXR173242_c1_r
   MNXM732487 + MNXM3548 => H2O + MNXM1103335  (cytosol_1)
   Genes: b0030 or b0651 or b2162

5348. MNXR173242_c1
   H2O + MNXM1103335 => MNXM732487 + MNXM3548  (cytosol_1)
   Genes: b0030 or b0651 or b2162

5349. MNXR145262_c1
   H2O + MNXM8 + MNXM732487 => MNXM1 + MNXM10 + MNXM174  (cytosol_1)
   Genes: b0284 or b0286 or b2881 or (b2866 and b2867 and b2868)

5350. MNXR135787_c1
   MNXM1 + MNXM10 + MNXM5958 => MNXM8 + MNXM728703  (cytosol_1)
   Genes: b1288

5351. MNXR135729_c1
   MNXM728703 + MNXM732146 => MNXM90511 + MNXM740696  (cytosol_1)
   Genes: b3018

5352. MNXR152861_c1
   H2O + MNXM740696 => MNXM1 + MNXM373 + MNXM2214  (cytosol_1)
   Genes: b0404

5353. MNXR146197_c1
   MNXM1 + MNXM735438 + MNXM620 => MNXM3442 + MNXM726638  (cytosol_1)
   Genes: b3439

5354. MNXR146197_c1_r
   MNXM3442 + MNXM726638 => MNXM1 + MNXM735438 + MNXM620  (cytosol_1)
   Genes: b3439

5355. MNXR97400_c1
   MNXM1 + MNXM738702 + MNXM617 => MNXM5 + MNXM281  (cytosol_1)
   Genes: b0048 or b1606 and b1101 or b1621

5356. MNXR97399_c1
   MNXM8 + MNXM281 => MNXM1 + MNXM10 + MNXM617  (cytosol_1)
   Genes: b0048 or b1606 and b1101 or b1621

5357. MNXR145759_c1
   MNXM1 + MNXM10 + MNXM731831 => MNXM8 + MNXM5319  (cytosol_1)
   Genes: b0894 or b1109 or b1587 or b1588 and b2276 and b2277 or b2278 and b2282 and b2283 and b2284 and b2285 and b2286 and b2287 or b2482 or b2723 and b2487 or b2721

5358. MNXR145162_c1
   MNXM8 + MNXM1104724 => MNXM1 + MNXM10 + MNXM1093448  (cytosol_1)
   Genes: b2341 or b3846

5359. MNXR112803_c1
   MNXM1 + MNXM10 + MNXM1103734 => MNXM8 + MNXM1099  (cytosol_1)

5360. MNXR112805_c1
   H2O + MNXM1 + MNXM1099 => MNXM729302 + MNXM1178  (cytosol_1)
   Genes: b0414

5361. MNXR145054_c1
   MNXM3 + MNXM729302 + MNXM728115 => MNXM1 + MNXM9 + MNXM40333 + MNXM733858  (cytosol_1)
   Genes: b3870

5362. MNXR145409_c1
   MNXM1 + MNXM738702 + MNXM310 => MNXM5 + MNXM732880  (cytosol_1)
   Genes: b3012

5363. MNXR107956_c1
   MNXM5 + MNXM729995 => MNXM1 + MNXM738702 + MNXM726790  (cytosol_1)
   Genes: b2869

5364. MNXR97069_c1
   MNXM1 + MNXM854 => H2O + MNXM13 + MNXM770  (cytosol_1)

5365. MNXR192431_c1
   2 MNXM1 + MNXM1108550 => MNXM729302 + MNXM511  (cytosol_1)

5366. MNXR144972_c1_r
   MNXM1 + MNXM10 + MNXM729302 + MNXM20 => H2O + MNXM8 + MNXM741173  (cytosol_1)
   Genes: b1761

5367. MNXR140043_c1
   MNXM3 + MNXM741173 + MNXM722728 => MNXM1 + MNXM9 + MNXM40333 + MNXM281  (cytosol_1)
   Genes: b2315

5368. MNXR147613_c1
   MNXM1 + MNXM73 + MNXM735704 => MNXM23 + MNXM729018  (cytosol_1)
   Genes: b1676 or b1854

5369. MNXR145548_c1_r
   MNXM23 + MNXM25 => MNXM1104204  (cytosol_1)
   Genes: b0331

5370. MNXR145622_c1_r
   MNXM1104204 => H2O + MNXM1792  (cytosol_1)
   Genes: b0118

5371. MNXR191986_c1_r
   H2O + MNXM1792 => MNXM1108543  (cytosol_1)
   Genes: b0334

5372. MNXR145550_c1
   MNXM1108543 => MNXM23 + MNXM25  (cytosol_1)
   Genes: b0331

5373. MNXR105217_c1_r
   MNXM23 + MNXM199 => MNXM1105732 + MNXM732866  (cytosol_1)
   Genes: b4340 or b3572

5374. MNXR95854_c1
   MNXM1 + MNXM1105732 + MNXM727687 => MNXM727276 + MNXM13 + MNXM726864  (cytosol_1)
   Genes: b0776 or b3617

5375. MNXR114019_c1
   MNXM1106164 + MNXM726864 => MNXM1140 + MNXM1108542  (cytosol_1)
   Genes: b0774

5376. MNXR114019_c1_r
   MNXM1140 + MNXM1108542 => MNXM1106164 + MNXM726864  (cytosol_1)
   Genes: b0774

5377. MNXR101254_c1
   MNXM1106164 => MNXM1865  (cytosol_1)
   Genes: b4146

5378. MNXR101254_c1_r
   MNXM1865 => MNXM1106164  (cytosol_1)
   Genes: b4146

5379. MNXR191089_c1_r
   MNXM1105858 + MNXM1106164 => H2O + MNXM11605  (cytosol_1)
   Genes: b3371

5380. MNXR191089_c1
   H2O + MNXM11605 => MNXM1105858 + MNXM1106164  (cytosol_1)
   Genes: b3371

5381. MNXR191107_c1
   MNXM1105858 => MNXM1105856  (cytosol_1)
   Genes: b4025

5382. MNXR191976_c1
   MNXM1105856 => MNXM1107898  (cytosol_1)
   Genes: b4025

5383. MNXR191977_c1_r
   MNXM1107898 => MNXM1105857  (cytosol_1)
   Genes: b1613

5384. MNXR191977_c1
   MNXM1105857 => MNXM1107898  (cytosol_1)
   Genes: b1613

5385. MNXR191975_c1_r
   MNXM1107898 => MNXM1105858  (cytosol_1)
   Genes: b4025

5386. MNXR180438_c1
   H2O + MNXM1105858 => MNXM9 + MNXM1105941  (cytosol_1)
   Genes: b2533

5387. MNXR146176_c1
   MNXM9 + MNXM647 => MNXM1108138 + MNXM733114  (cytosol_1)
   Genes: b2407 or b4384

5388. MNXR146176_c1_r
   MNXM1108138 + MNXM733114 => MNXM9 + MNXM647  (cytosol_1)
   Genes: b2407 or b4384

5389. MNXR146182_c1
   MNXM9 + MNXM935 => MNXM732487 + MNXM1108138  (cytosol_1)
   Genes: b2407 or b4384

5390. MNXR146182_c1_r
   MNXM732487 + MNXM1108138 => MNXM9 + MNXM935  (cytosol_1)
   Genes: b2407 or b4384

5391. MNXR147059_c1
   MNXM9 + MNXM1104180 => MNXM1106068 + MNXM729613  (cytosol_1)
   Genes: b1309

5392. MNXR136808_c1
   MNXM1106068 => MNXM1105856  (cytosol_1)
   Genes: b2048

5393. MNXR144775_c1
   MNXM1104702 + MNXM1105856 => MNXM1102128 + MNXM448  (cytosol_1)
   Genes: b1896

5394. MNXR152309_c1
   MNXM1102128 + MNXM8495 => MNXM1104702 + MNXM738758  (cytosol_1)
   Genes: b3626

5395. MNXR152254_c1
   MNXM1104702 => MNXM1104754  (cytosol_1)
   Genes: b0759

5396. MNXR152254_c1_r
   MNXM1104754 => MNXM1104702  (cytosol_1)
   Genes: b0759

5397. MNXR152268_c1
   MNXM1104702 + MNXM1106067 => MNXM1106065 + MNXM1104754  (cytosol_1)
   Genes: b0758

5398. MNXR152268_c1_r
   MNXM1106065 + MNXM1104754 => MNXM1104702 + MNXM1106067  (cytosol_1)
   Genes: b0758

5399. MNXR152122_c1
   H2O + 2 MNXM8 + MNXM1104702 => 3 MNXM1 + 2 MNXM10 + MNXM1104890  (cytosol_1)
   Genes: b2028

5400. MNXR192071_c1
   MNXM1 + MNXM10 + MNXM1108176 => MNXM8 + MNXM1233  (cytosol_1)
   Genes: b1781 or b3012

5401. MNXR149249_c1
   MNXM1233 + MNXM90093 => MNXM731248 + MNXM3704  (cytosol_1)
   Genes: b2093 or b2094 or b4304 or b4565 or b4302

5402. MNXR143524_c1_r
   MNXM722989 + MNXM3704 => MNXM1107851 + MNXM90093  (cytosol_1)
   Genes: b1818

5403. MNXR143524_c1
   MNXM1107851 + MNXM90093 => MNXM722989 + MNXM3704  (cytosol_1)
   Genes: b1818

5404. MNXR149249_c1_r
   MNXM731248 + MNXM3704 => MNXM1233 + MNXM90093  (cytosol_1)
   Genes: b2093 or b2094 or b4304 or b4565 or b4302

5405. MNXR192071_c1_r
   MNXM8 + MNXM1233 => MNXM1 + MNXM10 + MNXM1108176  (cytosol_1)
   Genes: b1781 or b3012

5406. MNXR109570_c1
   MNXM1 + MNXM10 + MNXM735438 + MNXM2827 => H2O + MNXM8 + MNXM1904  (cytosol_1)
   Genes: b2538

5407. MNXR188203_c1
   MNXM8 + MNXM1104681 => MNXM1 + MNXM10 + MNXM1104685  (cytosol_1)
   Genes: b2341 or b3846

5408. MNXR109571_c1
   MNXM1 + MNXM10 + MNXM735438 + MNXM2827 => MNXM8 + MNXM5338  (cytosol_1)
   Genes: b2538

5409. MNXR188205_c1
   MNXM8 + MNXM1104711 => MNXM1 + MNXM10 + MNXM1104695  (cytosol_1)
   Genes: b2341 or b3846

5410. MNXR109573_c1
   MNXM1 + MNXM10 + MNXM735438 + MNXM2120 => H2O + MNXM8 + MNXM730053  (cytosol_1)
   Genes: b2538

5411. MNXR109574_c1
   MNXM1 + MNXM10 + MNXM735438 + MNXM730053 => 2 H2O + MNXM8 + MNXM1719  (cytosol_1)
   Genes: b2538

5412. MNXR188207_c1
   MNXM8 + MNXM1104726 => MNXM1 + MNXM10 + MNXM1103776  (cytosol_1)
   Genes: b2341 or b3846

5413. MNXR111836_c1
   MNXM1 + MNXM10 + MNXM2968 => MNXM8 + MNXM10616  (cytosol_1)
   Genes: b1241 or b1478

5414. MNXR111836_c1_r
   MNXM8 + MNXM10616 => MNXM1 + MNXM10 + MNXM2968  (cytosol_1)
   Genes: b1241 or b1478

5415. MNXR114870_c1
   MNXM1 + MNXM10 + MNXM735438 + MNXM9013 => H2O + MNXM8 + MNXM13 + MNXM32817  (cytosol_1)
   Genes: b0615 and b0616 or b0039 or b1695

5416. MNXR188212_c1
   MNXM8 + MNXM1103315 => MNXM1 + MNXM10 + MNXM1104572  (cytosol_1)
   Genes: b2341 or b3846

5417. MNXR104809_c1
   2 MNXM1 + 2 MNXM10 + MNXM617 => 2 MNXM8 + MNXM1103936  (cytosol_1)
   Genes: b0048 or b1606 and b1101 or b1621

5418. MNXR190914_c1_r
   MNXM5 + MNXM1103936 => MNXM1 + MNXM738702 + MNXM281  (cytosol_1)
   Genes: b0048 or b1606

5419. MNXR146698_c1
   2 MNXM1 + 2 MNXM1104890 + MNXM737082 => 2 MNXM1102128 + MNXM1104084  (cytosol_1)
   Genes: b3615

5420. MNXR152311_c1
   MNXM1102128 + MNXM8284 => MNXM1104702 + MNXM738758  (cytosol_1)
   Genes: b3627

5421. MNXR152257_c1
   H2O + MNXM1104702 => 2 MNXM1 + MNXM1104823 + MNXM1106068  (cytosol_1)
   Genes: b2251 or b3248 or b3640

5422. MNXR173090_c1
   H2O + MNXM1106068 => MNXM9 + MNXM1105026  (cytosol_1)
   Genes: b0980 or b1002

5423. MNXR107081_c1
   MNXM3 + MNXM1105026 => MNXM1 + MNXM40333 + MNXM1105856  (cytosol_1)
   Genes: b0394

5424. MNXR102549_c1
   MNXM1105856 => MNXM1106066  (cytosol_1)
   Genes: b1317

5425. MNXR191107_c1_r
   MNXM1105856 => MNXM1105858  (cytosol_1)
   Genes: b4025

5426. MNXR192434_c1
   MNXM5 + MNXM1105858 => MNXM1 + MNXM738702 + MNXM1104491  (cytosol_1)
   Genes: b1852

5427. MNXR191105_c1_r
   MNXM1 + MNXM738702 + MNXM1104491 => MNXM5 + MNXM1105856  (cytosol_1)
   Genes: b1852

5428. MNXR136808_c1_r
   MNXM1105856 => MNXM1106068  (cytosol_1)
   Genes: b2048

5429. MNXR106760_c1
   H2O + MNXM1106068 => MNXM9 + MNXM1105027  (cytosol_1)
   Genes: b0980 or b1002

5430. MNXR146754_c1
   MNXM1105027 => MNXM729613  (cytosol_1)
   Genes: b3565

5431. MNXR145338_c1
   MNXM3 + MNXM729613 => MNXM1 + MNXM40333 + MNXM1104787  (cytosol_1)

5432. MNXR150328_c1
   H2O + MNXM1104787 => MNXM9 + MNXM1105810  (cytosol_1)
   Genes: b0822 or b2293 or b2690 or b3697

5433. MNXR191943_c1
   MNXM8 + MNXM9 + MNXM739946 => MNXM1 + MNXM10 + MNXM1108073  (cytosol_1)
   Genes: b1779 or b2927

5434. MNXR173149_c1
   MNXM1 + MNXM10 + MNXM112 => MNXM8 + MNXM1233  (cytosol_1)
   Genes: b1781 or b3012

5435. MNXR191939_c1_r
   MNXM5 + MNXM1233 => MNXM1 + MNXM738702 + MNXM1108176  (cytosol_1)
   Genes: b1781 or b3012

5436. MNXR192437_c1
   MNXM3 + MNXM1108176 => MNXM1 + MNXM40333 + MNXM1106067  (cytosol_1)
   Genes: b0757

5437. MNXR152269_c1
   MNXM1104702 + MNXM1106067 => MNXM1104754 + MNXM1106068  (cytosol_1)
   Genes: b0758

5438. MNXR152269_c1_r
   MNXM1104754 + MNXM1106068 => MNXM1104702 + MNXM1106067  (cytosol_1)
   Genes: b0758

5439. MNXR152097_c1
   MNXM1104702 + MNXM880 => MNXM1102128 + MNXM2362  (cytosol_1)
   Genes: b0312 or b1300 or b1385 or b1415 or b1444 or b2661 or b3588

5440. MNXR147475_c1
   MNXM1102128 + MNXM63497 => MNXM1104529 + MNXM738758  (cytosol_1)
   Genes: b3623

5441. MNXR189886_c1
   H2O + MNXM1104529 => MNXM1105881 + MNXM1102128  (cytosol_1)
   Genes: b3786

5442. MNXR147477_c1
   MNXM1102128 + MNXM7004 => MNXM1104754 + MNXM738758  (cytosol_1)
   Genes: b3627

5443. MNXR135330_c1
   MNXM738758 + MNXM1105744 => MNXM1102128 + MNXM63461  (cytosol_1)
   Genes: b3794

5444. MNXR146335_c1
   MNXM741334 + MNXM1102128 => H2O + MNXM572 + MNXM729079  (cytosol_1)
   Genes: b2234 or b2675 and b2235 or b2676

5445. MNXR146337_c1_r
   H2O + MNXM572 + MNXM729081 => MNXM1102128 + MNXM741339  (cytosol_1)
   Genes: b1064 or b3610 or b0849

5446. MNXR146337_c1
   MNXM1102128 + MNXM741339 => H2O + MNXM572 + MNXM729081  (cytosol_1)
   Genes: b1064 or b3610 or b0849

5447. MNXR145127_c1
   2 MNXM490899 + MNXM729081 => MNXM729383 + MNXM741339  (cytosol_1)

5448. MNXR109550_c1_r
   MNXM1 + MNXM729383 + MNXM735978 + MNXM5434 => 2 MNXM490899 + MNXM1622  (cytosol_1)
   Genes: b3102

5449. MNXR109550_c1
   2 MNXM490899 + MNXM1622 => MNXM1 + MNXM729383 + MNXM735978 + MNXM5434  (cytosol_1)
   Genes: b3102

5450. MNXR188281_c1
   MNXM1 + MNXM3 + MNXM727276 + MNXM1747 => MNXM9 + MNXM40333 + MNXM1104182  (cytosol_1)
   Genes: b0728 and b0729

5451. MNXR188281_c1_r
   MNXM9 + MNXM40333 + MNXM1104182 => MNXM1 + MNXM3 + MNXM727276 + MNXM1747  (cytosol_1)
   Genes: b0728 and b0729

5452. MNXR188279_c1
   MNXM1 + MNXM727276 + MNXM1103553 + MNXM1747 => MNXM9 + MNXM1103285 + MNXM1104182  (cytosol_1)
   Genes: b0728 and b0729

5453. MNXR188119_c1_r
   MNXM40333 + MNXM1103285 => MNXM3 + MNXM1101285  (cytosol_1)
   Genes: b3648

5454. MNXR94775_c1
   MNXM3 + MNXM1107900 + MNXM3453 => MNXM11 + MNXM728294 + MNXM739991  (cytosol_1)
   Genes: b2836

5455. MNXR94776_c1
   MNXM3 + MNXM236 + MNXM729358 => MNXM11 + MNXM728294 + MNXM737492  (cytosol_1)
   Genes: b2836

5456. MNXR94777_c1
   MNXM3 + MNXM1107708 + MNXM3455 => MNXM11 + MNXM728294 + MNXM731815  (cytosol_1)
   Genes: b2836

5457. MNXR95023_c1
   MNXM3 + MNXM1802 => MNXM1 + MNXM40333 + MNXM759  (cytosol_1)
   Genes: b0003

5458. MNXR147650_c1
   MNXM1 + MNXM727276 + MNXM1103428 + MNXM1747 => MNXM9 + MNXM1104559 + MNXM1104182  (cytosol_1)
   Genes: b0728 and b0729

5459. MNXR188279_c1_r
   MNXM9 + MNXM1103285 + MNXM1104182 => MNXM1 + MNXM727276 + MNXM1103553 + MNXM1747  (cytosol_1)
   Genes: b0728 and b0729

5460. MNXR189648_c1
   MNXM1103553 => MNXM11 + MNXM731192  (cytosol_1)
   Genes: b2604 or b3252

5461. MNXR189614_c1
   H2O + MNXM731192 => MNXM1 + MNXM1101285  (cytosol_1)
   Genes: b0457 or b1168 or b1489 or b2067 or b4061

5462. MNXR107497_c1
   H2O + 2 MNXM1 + MNXM584 => MNXM729302 + MNXM13 + MNXM729985  (cytosol_1)
   Genes: b0516

5463. MNXR100086_c1_r
   MNXM1 + MNXM738702 + MNXM729302 + MNXM20 => H2O + MNXM5 + MNXM741173  (cytosol_1)
   Genes: b1761 or (b3212 and b3213)

5464. MNXR100699_c1
   MNXM5 + MNXM736064 => 2 MNXM1 + MNXM738702 + MNXM848  (cytosol_1)
   Genes: b0386

5465. MNXR146814_c1
   MNXM1 + MNXM738702 + MNXM728262 => MNXM5 + MNXM528  (cytosol_1)
   Genes: b0014 or b0161 or b0650 or b1449 or b2526 or b3234 or b3235

5466. MNXR94839_c1
   H2O + MNXM5 + MNXM1401 => 2 MNXM1 + MNXM738702 + MNXM645  (cytosol_1)
   Genes: b0312 or b1300 or b1385 or b1415 or b1444 or b1525 or b2661 or b3588

5467. MNXR145860_c1
   MNXM1 + MNXM738702 + MNXM735438 + MNXM741617 => H2O + MNXM5 + MNXM729995  (cytosol_1)
   Genes: b2869

5468. MNXR108104_c1
   MNXM5 + MNXM988 => MNXM1 + MNXM738702 + MNXM153  (cytosol_1)
   Genes: b0801 or b1380

5469. MNXR105000_c1_r
   MNXM741173 + MNXM153 => MNXM20 + MNXM76  (cytosol_1)
   Genes: b0600 or b0928 or b4054 or b3770

5470. MNXR153293_c1
   MNXM20 + MNXM738068 => MNXM741173 + MNXM1214  (cytosol_1)
   Genes: b0928

5471. MNXR151714_c1
   MNXM727657 + MNXM1214 => MNXM1 + MNXM23 + MNXM1094288  (cytosol_1)
   Genes: b2521

5472. MNXR142060_c1_r
   MNXM1 + MNXM1108092 + MNXM1094288 => MNXM727657 + MNXM1093356  (cytosol_1)
   Genes: b2521

5473. MNXR142060_c1
   MNXM727657 + MNXM1093356 => MNXM1 + MNXM1108092 + MNXM1094288  (cytosol_1)
   Genes: b2521

5474. MNXR147683_c1
   MNXM1 + MNXM25 + MNXM729663 => MNXM738068 + MNXM820  (cytosol_1)
   Genes: b3939

5475. MNXR138195_c1
   MNXM738068 => MNXM1105732 + MNXM1107418  (cytosol_1)
   Genes: b2530

5476. MNXR147981_c1
   MNXM3 + MNXM1105732 + MNXM89576 => MNXM1 + MNXM11 + MNXM728294 + MNXM741305  (cytosol_1)
   Genes: b2697

5477. MNXR107738_c1
   MNXM1 + MNXM738702 + MNXM1562 => MNXM5 + MNXM4041  (cytosol_1)
   Genes: b0116 or b0304 or b3500

5478. MNXR148135_c1
   MNXM5 + MNXM2232 => MNXM1 + MNXM738702 + MNXM1104155  (cytosol_1)
   Genes: b2052

5479. MNXR189616_c1
   MNXM1104155 => MNXM731066  (cytosol_1)
   Genes: b2052

5480. MNXR145111_c1
   MNXM1 + MNXM738702 + MNXM731066 => MNXM5 + MNXM1106004  (cytosol_1)
   Genes: b2052

5481. MNXR191950_c1
   MNXM5 + MNXM1106004 => MNXM1 + MNXM738702 + MNXM1104155  (cytosol_1)
   Genes: b2052

5482. MNXR148131_c1_r
   MNXM1 + MNXM10 + MNXM1104155 => MNXM8 + MNXM2232  (cytosol_1)
   Genes: b2052

5483. MNXR148131_c1
   MNXM8 + MNXM2232 => MNXM1 + MNXM10 + MNXM1104155  (cytosol_1)
   Genes: b2052

5484. MNXR192072_c1
   MNXM1 + MNXM10 + MNXM1108175 => MNXM8 + MNXM1233  (cytosol_1)
   Genes: b1781 or b3012

5485. MNXR173149_c1_r
   MNXM8 + MNXM1233 => MNXM1 + MNXM10 + MNXM112  (cytosol_1)
   Genes: b1781 or b3012

5486. MNXR112596_c1
   MNXM1 + MNXM10 + MNXM735438 + MNXM3216 => MNXM8 + MNXM10785  (cytosol_1)
   Genes: b2538

5487. MNXR100587_c1
   H2O + 2 MNXM8 + MNXM1281 => 3 MNXM1 + 2 MNXM10 + MNXM1107769  (cytosol_1)
   Genes: b2020

5488. MNXR112661_c1
   MNXM1 + MNXM10 + MNXM10331 => MNXM8 + MNXM14287  (cytosol_1)
   Genes: b0312 or b1300 or b1385 or b1415 or b1444 or b1525 or b2661 or b3588

5489. MNXR100878_c1
   MNXM8 + MNXM741109 => MNXM1 + MNXM10 + MNXM1602  (cytosol_1)
   Genes: b0073 or b1800

5490. MNXR177561_c1
   MNXM1 + MNXM10 + MNXM745 => H2O + MNXM8 + MNXM444  (cytosol_1)
   Genes: b0419 or b0842 and b0894 or b0997 or b1587 or b1588 or b1872 and b0895 or b1589 and b0896 or b1590

5491. MNXR97529_c1_r
   H2O + MNXM509 + MNXM444 => MNXM223 + MNXM745  (cytosol_1)
   Genes: b0894 or b0896 or b1589 and b0895

5492. MNXR146558_c1
   MNXM1 + MNXM223 + MNXM736072 => H2O + MNXM509 + MNXM1094294  (cytosol_1)
   Genes: b1873 or b0997 or b0996 or b1872

5493. MNXR146562_c1_r
   H2O + MNXM2178 + MNXM1094294 => MNXM1 + MNXM558 + MNXM736072  (cytosol_1)
   Genes: b0894 or b0896 or b1589 and b0895

5494. MNXR147900_c1
   MNXM1 + MNXM1104890 + MNXM1107683 => MNXM1102128 + MNXM737977  (cytosol_1)
   Genes: b3615

5495. MNXR188974_c1_r
   MNXM40333 + MNXM1102128 => MNXM3 + MNXM1104823  (cytosol_1)
   Genes: b0171 or b0910

5496. MNXR95256_c1
   MNXM3 + MNXM730 => MNXM40333 + MNXM1384  (cytosol_1)
   Genes: b3959

5497. MNXR95530_c1
   MNXM1 + MNXM738702 + MNXM1384 => MNXM5 + MNXM9 + MNXM1062  (cytosol_1)
   Genes: b3958

5498. MNXR95388_c1_r
   MNXM741173 + MNXM1062 => MNXM20 + MNXM817  (cytosol_1)
   Genes: b1302 or b1748 or b2662 or b3359

5499. MNXR157832_c1
   MNXM735438 + MNXM20 + MNXM1021 => MNXM25 + MNXM13 + MNXM733232  (cytosol_1)
   Genes: b2659

5500. MNXR146489_c1
   MNXM25 + MNXM731831 => MNXM737340 + MNXM5319  (cytosol_1)
   Genes: b0723 or b0724 or b4154 and b2574 and b4152

5501. MNXR99705_c1
   H2O + MNXM737340 => MNXM1107192  (cytosol_1)
   Genes: b1611 or b1612 or b4122

5502. MNXR101439_c1
   MNXM8 + MNXM1107192 => MNXM1 + MNXM10 + MNXM46  (cytosol_1)
   Genes: b2761 or b3236

5503. MNXR182037_c1
   MNXM1 + MNXM10 + MNXM17203 => MNXM8 + MNXM8527  (cytosol_1)
   Genes: b0046 or b1004

5504. MNXR122713_c1
   MNXM1102072 + MNXM8527 => MNXM1 + MNXM1102167 + MNXM7517  (cytosol_1)
   Genes: b3833

5505. MNXR107828_c1
   H2O + MNXM1 + MNXM728946 => MNXM729302 + MNXM1762  (cytosol_1)
   Genes: b0337

5506. MNXR96943_c1_r
   MNXM23 + MNXM729302 + MNXM735173 => H2O + MNXM927  (cytosol_1)
   Genes: b1622 or b3008 or b3939

5507. MNXR96943_c1
   H2O + MNXM927 => MNXM23 + MNXM729302 + MNXM735173  (cytosol_1)
   Genes: b1622 or b3008 or b3939

5508. MNXR146938_c1_r
   MNXM23 + MNXM69 => MNXM894  (cytosol_1)
   Genes: b1850

5509. MNXR146938_c1
   MNXM894 => MNXM23 + MNXM69  (cytosol_1)
   Genes: b1850

5510. MNXR101040_c1_r
   MNXM1 + MNXM23 + MNXM10 => MNXM8 + MNXM731835  (cytosol_1)
   Genes: b0306 or b0307

5511. MNXR101273_c1
   MNXM232 + MNXM731835 => MNXM23 + MNXM191  (cytosol_1)
   Genes: b3605 or (b0306 and b0307 and b0308)

5512. MNXR153319_c1_r
   MNXM23 + MNXM739946 => MNXM90136  (cytosol_1)
   Genes: b1850 or b4477

5513. MNXR153319_c1
   MNXM90136 => MNXM23 + MNXM739946  (cytosol_1)
   Genes: b1850 or b4477

5514. MNXR147418_c1_r
   MNXM23 + MNXM734590 => MNXM727325  (cytosol_1)
   Genes: b0268 or b4298

5515. MNXR147418_c1
   MNXM727325 => MNXM23 + MNXM734590  (cytosol_1)
   Genes: b0268 or b4298

5516. MNXR152788_c1_r
   MNXM23 + MNXM1105881 => MNXM1106046  (cytosol_1)
   Genes: b3225

5517. MNXR152788_c1
   MNXM1106046 => MNXM23 + MNXM1105881  (cytosol_1)
   Genes: b3225

5518. MNXR190176_c1
   MNXM3 + MNXM1105881 => MNXM1 + MNXM40333 + MNXM1105998  (cytosol_1)
   Genes: b3222

5519. MNXR107872_c1
   MNXM1 + MNXM738702 + MNXM1103496 => MNXM5 + MNXM716  (cytosol_1)
   Genes: b0312 or b1300 or b1385 or b1415 or b1444 or b1525 or b2661 or b3588

5520. MNXR148137_c1
   MNXM5 + MNXM1829 => MNXM1 + MNXM738702 + MNXM1104155  (cytosol_1)
   Genes: b2052

5521. MNXR148133_c1_r
   MNXM1 + MNXM10 + MNXM1104155 => MNXM8 + MNXM1829  (cytosol_1)
   Genes: b2052

5522. MNXR148133_c1
   MNXM8 + MNXM1829 => MNXM1 + MNXM10 + MNXM1104155  (cytosol_1)
   Genes: b2052

5523. MNXR182050_c1
   MNXM1 + MNXM10 + MNXM727389 => MNXM8 + MNXM7517  (cytosol_1)
   Genes: b0046 or b1004

5524. MNXR101018_c1
   H2O + MNXM8 + MNXM732880 => 2 MNXM1 + MNXM10 + MNXM731835  (cytosol_1)
   Genes: b1415

5525. MNXR114037_c1
   MNXM1 + MNXM10 + MNXM145743 => MNXM8 + MNXM13761  (cytosol_1)
   Genes: b3882

5526. MNXR191290_c1
   MNXM8 + MNXM90126 => MNXM1 + MNXM10 + MNXM1107898  (cytosol_1)
   Genes: b3600

5527. MNXR184115_c1
   MNXM1 + MNXM10 + MNXM735910 => MNXM8 + MNXM26720  (cytosol_1)
   Genes: b3081

5528. MNXR101339_c1
   MNXM8 + MNXM1608 => MNXM23 + MNXM10 + MNXM13  (cytosol_1)
   Genes: b1800

5529. MNXR120673_c1
   MNXM10 + MNXM1102072 + MNXM1105983 => MNXM1 + MNXM8 + MNXM9 + MNXM729302 + MNXM1103313 + MNXM39 + MNXM738804 + MNXM1105099  (cytosol_1)
   Genes: b3994

5530. MNXR188944_c1_r
   MNXM5 + MNXM1103313 + MNXM738804 + MNXM828 + MNXM1984 => MNXM738702 + MNXM1102072 + MNXM76  (cytosol_1)
   Genes: b3990

5531. MNXR108440_c1
   MNXM1102072 + MNXM92324 => MNXM1102167 + MNXM92449  (cytosol_1)
   Genes: b0484 or b3469

5532. MNXR135741_c1
   2 MNXM1102072 + MNXM1945 => 3 MNXM1 + 2 MNXM1102167 + MNXM736946  (cytosol_1)
   Genes: b1661

5533. MNXR173045_c1
   MNXM1 + MNXM738702 + MNXM1103847 => MNXM5 + MNXM734  (cytosol_1)
   Genes: b3774

5534. MNXR108148_c1
   MNXM5 + MNXM732651 => MNXM1 + MNXM738702 + MNXM729361  (cytosol_1)
   Genes: b1650

5535. MNXR107916_c1
   MNXM1 + MNXM738702 + MNXM1107985 => MNXM5 + MNXM735341  (cytosol_1)
   Genes: b0325

5536. MNXR148141_c1
   MNXM5 + MNXM733638 => MNXM1 + MNXM738702 + MNXM731293  (cytosol_1)
   Genes: b0868

5537. MNXR191898_c1
   2 MNXM1 + 2 MNXM1106980 => MNXM727871 + MNXM1108062  (cytosol_1)

5538. MNXR191907_c1
   MNXM732620 + MNXM727871 => 2 H2O + MNXM1108062  (cytosol_1)

5539. MNXR108044_c1
   MNXM1 + MNXM670 => MNXM13 + MNXM1775  (cytosol_1)
   Genes: b2311

5540. MNXR139204_c1
   MNXM1 + MNXM60 + MNXM727224 => MNXM13 + MNXM742  (cytosol_1)
   Genes: b0340

5541. MNXR106966_c1
   MNXM3 + MNXM742 => MNXM40333 + MNXM138  (cytosol_1)
   Genes: b0323 or b0521 or b2874

5542. MNXR106966_c1_r
   MNXM40333 + MNXM138 => MNXM3 + MNXM742  (cytosol_1)
   Genes: b0323 or b0521 or b2874

5543. MNXR95424_c1
   H2O + MNXM3 => MNXM1 + MNXM9 + MNXM40333 + MNXM664  (cytosol_1)
   Genes: b1117

5544. MNXR192389_c1
   MNXM1 + MNXM1104435 + MNXM1105937 => MNXM1105762 + MNXM1104661  (cytosol_1)
   Genes: b0221

5545. MNXR153439_c1_r
   H2O + MNXM1104661 => MNXM1104711  (cytosol_1)
   Genes: b2341 or b3846

5546. MNXR153439_c1
   MNXM1104711 => H2O + MNXM1104661  (cytosol_1)
   Genes: b2341 or b3846

5547. MNXR192389_c1_r
   MNXM1105762 + MNXM1104661 => MNXM1 + MNXM1104435 + MNXM1105937  (cytosol_1)
   Genes: b0221

5548. MNXR152834_c1
   MNXM735438 + MNXM1104435 => MNXM732620 + MNXM1104661  (cytosol_1)

5549. MNXR190888_c1_r
   MNXM1 + MNXM1104661 => MNXM1103969  (cytosol_1)
   Genes: b2341 or b3846

5550. MNXR190888_c1
   MNXM1103969 => MNXM1 + MNXM1104661  (cytosol_1)
   Genes: b2341 or b3846

5551. MNXR190444_c1
   MNXM1 + MNXM1103447 => MNXM13 + MNXM2604  (cytosol_1)

5552. MNXR108526_c1
   MNXM1 + MNXM738702 + MNXM2283 => MNXM5 + MNXM2865  (cytosol_1)
   Genes: b0325